One subsystem of Path2Models BMID000000140629, a genome-scale metabolic model of Nitrosomonas sp. (strain Is79A3): 5 reactions and 4 genes.
The model assigns no subsystems; reactions are grouped by the KEGG pathway of their KEGG reaction, so a group may be only a fragment of its pathway. Arrows are two-way because the pipeline did not curate directions.

1. farnesyl-diphosphate:farnesyl-diphosphate farnesyltransferase, EC 2.5.1.-, 2.5.1.103, 2.5.1.21, 2.5.1.96
   2 Farnesyl diphosphate ⇌ diphosphate(3-) + presqualene diphosphate  (intracellular)
   Genes: Nit79A3_1556 or MetaCyc_GH7H_1578_MONOMER
   KEGG R00702

2. presqualene-diphosphate diphosphate-lyase (reducing, squalene-forming), EC 1.3.1.-, 1.3.1.96, 2.5.1.21
   H(+) + presqualene diphosphate + NADPH ⇌ diphosphate(3-) + squalene + NADP(+)  (intracellular)
   Genes: Nit79A3_1556 or MetaCyc_GH7H_1578_MONOMER
   KEGG R02872

3. squalene,NADPH:oxygen oxidoreductase (2,3-epoxidizing), EC 1.14.13.132, 1.14.99.7
   H(+) + squalene + dioxygen + NADPH ⇌ (S)-2,3-epoxysqualene + H2O + NADP(+)  (intracellular)
   KEGG R02874

4. squalene mutase (cyclizing), EC 5.4.99.17
   squalene ⇌ hop-22(29)-ene  (intracellular)
   Genes: Nit79A3_1066 or MetaCyc_GH7H_1087_MONOMER
   KEGG R07322

5. squalene mutase (cyclizing), EC 4.2.1.129, 5.4.99.17
   H2O + squalene ⇌ hopan-22-ol  (intracellular)
   Genes: Nit79A3_1066
   KEGG R07323

Genes: Nit79A3_1556, MetaCyc_GH7H_1578_MONOMER, Nit79A3_1066, MetaCyc_GH7H_1087_MONOMER

Subsystem: Sesquiterpenoid and triterpenoid biosynthesis